L-glutamate degradation V (via hydroxyglutarate) in an organism or community that the file does not name
Subsystem of L_lactis_NZ9000 (DriesClose/Validation-PaRMMoSaHN), a genome-scale metabolic model of an organism or community that the file does not name. It holds 6 reactions and 3 genes.

- 2 Acetyl-CoA <-> CoA + Acetoacetyl-CoA in the cytosol. Acetyl-CoA:acetyl-CoA C-acetyltransferase (EC 2.3.1.16, 2.3.1.9), encoded by KDHFCO_04870.
- Acetyl-CoA + Butyryl-CoA <-> CoA + 3-Oxohexanoyl-CoA in the cytosol. butanoyl-CoA:acetyl-CoA C-butanoyltransferase (EC 2.3.1.9, 2.3.1.16), encoded by KDHFCO_04870.
- NAD + (S)-2-Hydroxyglutarate <-> H+ + NADH + 2-Oxoglutarate in the cytosol. (S)-alpha-hydroxyglutarate dehydrogenase (EC 1.1.1.399), encoded by KDHFCO_03010.
- NAD + 2-Hydroxyglutarate <-> H+ + NADH + 2-Oxoglutarate in the cytosol. rxn11732 (EC 1.1.1.399), encoded by KDHFCO_03010.
- NAD + (R)-2-Hydroxyglutarate <-> H+ + NADH + 2-Oxoglutarate in the cytosol. KETOGLUTREDUCT-RXN (EC 1.1.1.399), encoded by KDHFCO_03010.
- NAD + (2R)-3-hydroxy-2-methylpropanoate <-> H+ + NADH + (2S)-2-methyl-3-oxopropanoate in the cytosol. 3-Hydroxy-2-methylpropanoate:NAD+ oxidoreductase (EC 1.1.1.31), encoded by KDHFCO_12975.

Genes: KDHFCO_04870, KDHFCO_03010, KDHFCO_12975